One subsystem of KBase model GCF_000010625.1, a genome-scale metabolic model of Microcystis aeruginosa NIES-843: 6 reactions and 8 genes.
The model file names no subsystems; reactions are grouped by the subsystem or pathway that their identifiers have in BiGG, VMH, KEGG or MetaCyc, so a group may be only a fragment of its pathway.

1. phosphate:oxaloacetate carboxy-lyase (adding phosphate;phosphoenolpyruvate-forming), EC 4.1.1.31
   Phosphate + Oxaloacetate + H+ <=> H2O + CO2 + Phosphoenolpyruvate  (cytosol)
   Genes: MAE_RS16775

2. (S)-Lactate:ferricytochrome-c 2-oxidoreductase, EC 1.1.2.3
   2 Cytochrome c3+ + L-Lactate <=> Pyruvate + 2 H+ + 2 Cytochrome c2+  (cytosol)
   Genes: MAE_RS02425

3. ATP:pyruvate,water phosphotransferase, EC 2.7.9.2
   H2O + ATP + Pyruvate => Phosphate + AMP + Phosphoenolpyruvate + 3 H+  (cytosol)
   Genes: MAE_RS07700 and MAE_RS01185

4. (S)-Malate:NADP+ oxidoreductase(oxaloacetate-decarboxylating), EC 1.1.1.40
   NADP + L-Malate => NADPH + CO2 + Pyruvate  (cytosol)
   Genes: MAE_RS03500

5. (R)-S-Lactoylglutathione hydrolase, EC 3.1.2.6
   H2O + (R)-S-Lactoylglutathione => GSH + H+ + D-Lactate  (cytosol)
   Genes: MAE_RS22490 and MAE_RS21390

6. (R)-S-Lactoylglutathione methylglyoxal-lyase (isomerizing), EC 4.4.1.5
   (R)-S-Lactoylglutathione <=> GSH + 2-Oxopropanal  (cytosol)
   Genes: MAE_RS10145

Genes: MAE_RS07700, MAE_RS01185, MAE_RS16775, MAE_RS02425, MAE_RS03500, MAE_RS22490, MAE_RS21390, MAE_RS10145

Subsystem: Pyruvate metabolism